blankName (saracardoso/Metabolic_Models): Transport reactions (part 16 of 23)
Organism: Homo sapiens
4034 reactions and 586 genes.

2676. Transport of Acetyl Carnitine
   O-acetylcarnitine [extracellular] → O-acetylcarnitine [cytosol] Closed in the default model.

2677. Transport of Dimethylnonanoylcarnitine from Peroxisomes to Cytosol
   4,8-dimethylnonanoylcarnitine [peroxisome] → 4,8-dimethylnonanoylcarnitine [cytosol]
   Genes: SLC25A20
   MetaNetX MNXR96433 Closed in the default model.

2678. Transport of Docosapentenoylcoa into Peroxisomes.
   (4Z,7Z,10Z,13Z,16Z)-docosapentaenoyl-CoA [cytosol] + ATP [cytosol] + H2O [cytosol] → (4Z,7Z,10Z,13Z,16Z)-docosapentaenoyl-CoA [peroxisome] + ADP [cytosol] + H+ [cytosol] + Pi [cytosol]
   Genes: ABCD1 and ABCD2
   Evidence: PMID 18854420
   MetaNetX MNXR97195 Closed in the default model.

2679. Transport of 13-Docosenoylcoa into Peroxisomes
   ATP [cytosol] + H2O [cytosol] + 13-Docosenoyl Coenzyme A [cytosol] → ADP [cytosol] + H+ [cytosol] + Pi [cytosol] + 13-Docosenoyl Coenzyme A [peroxisome]
   Genes: ABCD1 and ABCD2
   Evidence: PMID 18854420 Closed in the default model.

2680. Transport of Behenoylcoa into Peroxisomes
   ATP [cytosol] + docosanoyl-CoA [cytosol] + H2O [cytosol] → ADP [cytosol] + docosanoyl-CoA [peroxisome] + H+ [cytosol] + Pi [cytosol]
   Genes: ABCD1 and ABCD2
   Evidence: PMID 18854420
   MetaNetX MNXR97683 Closed in the default model.

2681. Transport of Nervonylcoa into Peroxisomes
   (15Z)-tetracosenoyl-CoA [cytosol] + ATP [cytosol] + H2O [cytosol] → (15Z)-tetracosenoyl-CoA [peroxisome] + ADP [cytosol] + H+ [cytosol] + Pi [cytosol]
   Genes: ABCD1 and ABCD2
   Evidence: PMID 18854420
   MetaNetX MNXR102021 Closed in the default model.

2682. Transport of Phytanoylcoa from Cytosol to Peroxisomes.
   ATP [cytosol] + H2O [cytosol] + phytanoyl-CoA [cytosol] → ADP [cytosol] + H+ [cytosol] + phytanoyl-CoA [peroxisome] + Pi [cytosol]
   Genes: ABCD3
   Evidence: PMID 11356164
   MetaNetX MNXR104292 Closed in the default model.

2683. Transport of Stearidonylcoa into Peroxisomes.
   (6Z,9Z,12Z,15Z)-octadecatetraenoyl-CoA [cytosol] + ATP [cytosol] + H2O [cytosol] → ADP [cytosol] + H+ [cytosol] + Pi [cytosol] + (6Z,9Z,12Z,15Z)-octadecatetraenoyl-CoA [peroxisome]
   Genes: ABCD1
   MetaNetX MNXR104601 Closed in the default model.

2684. Transport of Alanylalanine by the Apical Pept1 Amino Acid Transporters
   H+ [extracellular] + D-alanyl-D-alanine [extracellular] → H+ [cytosol] + D-alanyl-D-alanine [cytosol]
   Genes: SLC15A1
   Evidence: PMID 7858848, 14965252, 14977407, 10330047
   MetaNetX MNXR95676 Closed in the default model.

2685. Transport of L-Carnosine by the Apical Pept1 Amino Acid Transporters
   H+ [extracellular] + carnosine [extracellular] → carnosine [cytosol] + H+ [cytosol]
   Genes: SLC15A1
   Evidence: PMID 7858848, 14965252, 14977407, 10330047
   Rhea 64405, 64404; MetaNetX MNXR96451 Closed in the default model.

2686. Transport of Carnosine
   carnosine [extracellular] ⇌ carnosine [cytosol]

2687. Transport of Glycyl-Glycine by the Apical Pept1 Amino Acid Transporters
   Glycyl-Glycine [extracellular] → Glycyl-Glycine [cytosol]
   Genes: SLC15A1
   Evidence: PMID 7858848, 14965252, 14977407, 10330047
   MetaNetX MNXR100346 Closed in the default model.

2688. Hydrolysis of Glycylycine for Uptake
   H2O + Glycyl-Glycine → 2 glycine  (cytosol)
   Genes: CNDP2 or CNDP1
   Evidence: PMID 6993048, 4652039, 4919261, 20178671, 12473676
   MetaNetX MNXR100345 Closed in the default model.

2689. Transport of Glycylphenylalanine by the Apical Pept1 Amino Acid Transporters
   H+ [extracellular] + Glycyl-Phenylalanine [extracellular] → H+ [cytosol] + Glycyl-Phenylalanine [cytosol]
   Genes: SLC15A1
   Evidence: PMID 7858848, 14965252, 14977407, 10330047
   MetaNetX MNXR100358 Closed in the default model.

2690. Transport of Glycylsarcosine by the Apical Pept1 Amino Acid Transporters
   H+ [extracellular] + Glycylsarcosine [extracellular] → H+ [cytosol] + Glycylsarcosine [cytosol]
   Genes: SLC15A1
   Evidence: PMID 7858848, 14965252, 14977407, 10330047
   MetaNetX MNXR100362 Closed in the default model.

2691. Hydrolysis of Glycylsarcosine for Uptake
   H2O + Glycylsarcosine → glycine + sarcosine  (cytosol)
   Genes: TPP1
   Evidence: PMID 6746633, 4778946, 7171621, 3293467
   MetaNetX MNXR100361 Closed in the default model.

2692. MAR04982
   sarcosine [cytosol] ⇌ sarcosine [extracellular]
   Evidence: PMID 11004451, 4684694, 5096515, 7388024
   MetaNetX MNXR104273

2693. MAR08731
   sarcosine [cytosol] → sarcosine [mitochondria]
   MetaNetX MNXR104273 Closed in the default model.

2694. MAR03850
   sarcosine [cytosol] → sarcosine [peroxisome] Closed in the default model.

2695. Transport of L-Histidine by Hpt3 Or Hpt4 Peptide Transporters
   H+ [lysosome] + histidine [lysosome] → H+ [cytosol] + histidine [cytosol]
   Genes: SLC15A3 or SLC15A4
   Evidence: PMID 16289537, 12905028, 17681807
   MetaNetX MNXR100645 Closed in the default model.

2696. Transport of Leucylglycine by the Apical Pept1 Amino Acid Transporters
   H+ [extracellular] + Leucyl-Glycine [extracellular] → H+ [cytosol] + Leucyl-Glycine [cytosol]
   Genes: SLC15A1
   Evidence: PMID 7858848, 14965252, 14977407, 10330047
   MetaNetX MNXR101043 Closed in the default model.

2697. Hydrolysis of Leucylglycine
   H2O + Leucyl-Glycine → glycine + leucine  (cytosol)
   MetaNetX MNXR101042 Closed in the default model.

2698. Efflux of Alpha-Tocopherol into the Lyphatics in Chylomicrons
   alpha-tocopherol [cytosol] + ATP [cytosol] + H2O [cytosol] → ADP [cytosol] + alpha-tocopherol [extracellular] + H+ [cytosol] + Pi [cytosol]
   Genes: ABCA1
   Evidence: PMID 15213020, 17320165
   MetaNetX MNXR105204 Closed in the default model.

2699. Transport of 3Aib_D into Mitochondria
   D-3-amino-isobutanoate [cytosol] → D-3-amino-isobutanoate [mitochondria]
   MetaNetX MNXR94852 Closed in the default model.

2700. Diffusion of S-Adenosyl-L-Homocysteine
   SAH [mitochondria] ⇌ SAH [cytosol]
   Evidence: PMID 8283303
   MetaNetX MNXR95626

2701. Transport of Q10
   ubiquinone [extracellular] ⇌ ubiquinone [cytosol]
   MetaNetX MNXR97066

2702. Transport of dATP into Mitochondria
   dATP [cytosol] → dATP [mitochondria]
   Evidence: PMID 16816105, 17403938
   MetaNetX MNXR97176

2703. Transport of dCTP into Mitochondria
   dCTP [cytosol] → dCTP [mitochondria]
   Evidence: PMID 16816105, 17403938
   MetaNetX MNXR97204 Closed in the default model.

2704. Transport of dGTP into Mitochondria
   dGTP [cytosol] → dGTP [mitochondria]
   Evidence: PMID 16816105, 17403938
   MetaNetX MNXR97327

2705. Transport of Dihydroxyacetone Phosphate into Cytosol
   DHAP [mitochondria] → DHAP [cytosol]
   MetaNetX MNXR97366

2706. MAR04393
   DHAP [cytosol] ⇌ DHAP [peroxisome]
   Evidence: PMID 17045662
   MetaNetX MNXR97366

2707. Transport of Dihydroxyacetone Phosphate
   DHAP [extracellular] ⇌ DHAP [cytosol]

2708. Transport of dTTP into Mitochondria
   dTTP [cytosol] → dTTP [mitochondria]
   Evidence: PMID 16816105, 17403938
   MetaNetX MNXR97660 Closed in the default model.

2709. Acid Phosphatase (FMN), Extracellular
   H2O + FMN → Pi + riboflavin  (extracellular)
   Genes: ACP1 or ALPI
   Rhea 35588, 35587; MetaNetX MNXR95393

2710. MAR06505
   riboflavin [cytosol] ⇌ riboflavin [extracellular]
   Rhea 35018, 35015; MetaNetX MNXR104033

2711. MAR08730
   ATP [cytosol] + H2O [cytosol] + riboflavin [extracellular] → ADP [cytosol] + H+ [cytosol] + Pi [cytosol] + riboflavin [cytosol]
   Genes: SLC52A3
   Rhea 61353, 61352; MetaNetX MNXR104031 Closed in the default model.

2712. Secretion of Riboflavin
   ATP [cytosol] + H2O [cytosol] + riboflavin [cytosol] → ADP [cytosol] + H+ [cytosol] + Pi [cytosol] + riboflavin [extracellular]
   Genes: SLC52A1 or SLC52A2
   Evidence: PMID 21854757, 20463145
   Rhea 61353, 61352; MetaNetX MNXR104032 Closed in the default model.

2713. K Transport
   H+ [cytosol] + K+ [extracellular] → H+ [extracellular] + K+ [cytosol]
   MetaNetX MNXR100939 Closed in the default model.

2714. Transport of NAD into Mitochondria
   NAD+ [cytosol] → NAD+ [mitochondria]
   MetaNetX MNXR101900 Closed in the default model.

2715. (R)-Pantetheine Amidohydrolase
   H2O + pantetheine → pantothenate + cysteamine  (extracellular)
   MetaNetX MNXR103049

2716. Cysteamine:Oxygen Oxidoreductase, Extracellular
   O2 + cysteamine → H+ + hypotaurine  (extracellular)
   Rhea 14410, 14409; MetaNetX MNXR96988 Closed in the default model.

2717. MAR04721
   Na+ [extracellular] + pantothenate [extracellular] → Na+ [cytosol] + pantothenate [cytosol]
   Genes: SLC5A6
   Evidence: PMID 10334869, 12603856, 17024033, 9516450
   MetaNetX MNXR103054 Closed in the default model.

2718. Release of Pantothenate
   pantothenate [cytosol] → pantothenate [extracellular]
   Evidence: PMID 21749321
   MetaNetX MNXR103051 Closed in the default model.

2719. MAR08930
   ATP [cytosol] + H2O [cytosol] + 2 Na+ [extracellular] + pantothenate [extracellular] → ADP [cytosol] + H+ [cytosol] + 2 Na+ [cytosol] + pantothenate [cytosol] + Pi [cytosol]
   Genes: SLC5A6
   MetaNetX MNXR103055 Closed in the default model.

2720. MAR09607
   2 Na+ [extracellular] + pantothenate [extracellular] → 2 Na+ [cytosol] + pantothenate [cytosol]
   Genes: SLC5A6

2721. Pantothenate Sodium Symporter Ii
   ATP [cytosol] + H2O [cytosol] + Na+ [extracellular] + pantothenate [extracellular] → ADP [cytosol] + H+ [cytosol] + Na+ [cytosol] + pantothenate [cytosol] + Pi [cytosol]
   Genes: SLC5A6
   Evidence: PMID 10329687, 10334869, 12646417, 15561972, 9516450
   MetaNetX MNXR103055 Closed in the default model.

2722. Transport of (R)-Pantothenate
   pantothenate [extracellular] → pantothenate [cytosol]
   MetaNetX MNXR103051 Closed in the default model.

2723. Diphopshate Transporter, Mitochondrial
   PPi [cytosol] → PPi [mitochondria]
   MetaNetX MNXR103112 Closed in the default model.

2724. Phosphopantetheine Adenylyltransferase, Extracellular
   ATP + H+ + phosphopantetheine → PPi + dephospho-CoA  (extracellular)
   MetaNetX MNXR95892 Closed in the default model.

2725. Transport of Ubiquinol into Lymph
   ubiquinol [cytosol] ⇌ ubiquinol [extracellular]
   Evidence: PMID 17482886
   MetaNetX MNXR103390

2726. Secretion of Sulfocysteine into Extracellular Space
   S-Sulfo-L-Cysteine [cytosol] → S-Sulfo-L-Cysteine [extracellular]
   Evidence: PMID 2621485
   MetaNetX MNXR104356 Closed in the default model.

2727. Transport of Ubiquinol into Cytosol
   ubiquinol [mitochondria] ⇌ ubiquinol [cytosol]
   MetaNetX MNXR103390

2728. Transport of Ubiquinone into Mitochondria
   ubiquinone [cytosol] ⇌ ubiquinone [mitochondria]
   MetaNetX MNXR97066

2729. Transport of 3- (4-Hydroxyphenyl)Pyruvate
   4-hydroxyphenylpyruvate [extracellular] ⇌ 4-hydroxyphenylpyruvate [cytosol]
   MetaNetX MNXR94846

2730. MAR06781
   4-hydroxyphenylpyruvate [cytosol] + H+ [cytosol] → 4-hydroxyphenylpyruvate [mitochondria] + H+ [mitochondria]
   MetaNetX MNXR94845 Closed in the default model.

2731. Transport of 3-Methyl-2-Oxobutanoate
   3-methyl-2-oxobutyrate [extracellular] ⇌ 3-methyl-2-oxobutyrate [cytosol]
   MetaNetX MNXR94924

2732. MAR03746
   3-methyl-2-oxobutyrate [cytosol] ⇌ 3-methyl-2-oxobutyrate [mitochondria]

2733. 3-Methyl-2-Oxobutanoate Mitochondrial Transport via Proton Symport
   3-methyl-2-oxobutyrate [cytosol] + H+ [cytosol] → 3-methyl-2-oxobutyrate [mitochondria] + H+ [mitochondria]
   Evidence: PMID 8428987
   MetaNetX MNXR94923 Closed in the default model.

2734. Transport of 3-Methyl-2-Oxopentanoate
   2-oxo-3-methylvalerate [extracellular] ⇌ 2-oxo-3-methylvalerate [cytosol]
   MetaNetX MNXR94926

2735. MAR08093
   2-oxo-3-methylvalerate [cytosol] + H+ [cytosol] → 2-oxo-3-methylvalerate [mitochondria] + H+ [mitochondria]
   MetaNetX MNXR94927 Closed in the default model.

2736. Transport of 4-Methyl-2-Oxopentanoate
   4-methyl-2-oxopentanoate [extracellular] ⇌ 4-methyl-2-oxopentanoate [cytosol]
   MetaNetX MNXR95035

2737. MAR08099
   4-methyl-2-oxopentanoate [cytosol] + H+ [cytosol] → 4-methyl-2-oxopentanoate [mitochondria] + H+ [mitochondria]
   MetaNetX MNXR95034

2738. Transport of 5-S-Methyl-5-Thioadenosine
   5-methylthioadenosine [extracellular] → 5-methylthioadenosine [cytosol]
   MetaNetX MNXR95087 Closed in the default model.

2739. Transport of 5-Oxoprolinate
   2 Na+ [extracellular] + 5-oxoproline [extracellular] ⇌ 5-oxoproline [cytosol] + 2 Na+ [cytosol]
   MetaNetX MNXR95092

2740. Transport of S-Adenosyl-L-Homocysteine
   SAH [extracellular] ⇌ SAH [cytosol]
   MetaNetX MNXR95626

2741. Transport of 5-Amino-1- (5-Phospho-D-Ribosyl)Imidazole-4-Carboxamide, EC 1.1.1.44
   AICAR [extracellular] ⇌ AICAR [cytosol]
   MetaNetX MNXR95641

2742. Transport of Anthranilate
   anthranilate [extracellular] ⇌ anthranilate [cytosol]
   MetaNetX MNXR95845

2743. Transport of N-Carbamoyl-L-Aspartate
   N-carbamoyl-L-aspartate [extracellular] → N-carbamoyl-L-aspartate [cytosol]
   MetaNetX MNXR96462 Closed in the default model.

2744. Transport of Glyceraldehyde
   Na+ [extracellular] + glyceraldehyde [extracellular] ⇌ glyceraldehyde [cytosol] + Na+ [cytosol]

2745. Transport of 3-Ureidopropionate
   H+ [extracellular] + 3-ureidopropionate [extracellular] → 3-ureidopropionate [cytosol] + H+ [cytosol] Closed in the default model.

2746. Transport of 3-Ureidopropionate
   3-ureidopropionate [extracellular] → 3-ureidopropionate [cytosol] Closed in the default model.

2747. Transport of 3-Hydroxyanthranilate
   3-hydroxyanthranilate [extracellular] ⇌ 3-hydroxyanthranilate [cytosol]

2748. Transport of 2-Phospho-D-Glycerate
   2-phospho-D-glycerate [extracellular] ⇌ 2-phospho-D-glycerate [cytosol]

2749. Transport of Choline Phosphate
   phosphocholine [extracellular] ⇌ phosphocholine [cytosol]

2750. MAR08244
   phosphocholine [cytosol] → phosphocholine [lysosome]
   MetaNetX MNXR96707 Closed in the default model.

2751. MAR08243
   phosphocholine [cytosol] → phosphocholine [Golgi apparatus]
   MetaNetX MNXR96703 Closed in the default model.

2752. Choline Phosphate Intracellular Transport
   phosphocholine [cytosol] → phosphocholine [nucleus] Closed in the default model.

2753. Transport of Cystine
   L-cystathionine [extracellular] ⇌ L-cystathionine [cytosol]

2754. Transport of dCMP
   dCMP [extracellular] ⇌ dCMP [cytosol]

2755. Transport of Dimethylglycine
   dimethylglycine [extracellular] ⇌ dimethylglycine [cytosol]

2756. MAR08438
   dimethylglycine [cytosol] → dimethylglycine [mitochondria]
   MetaNetX MNXR97522 Closed in the default model.

2757. Transport of Fumarate
   fumarate [extracellular] ⇌ fumarate [cytosol]
   MetaNetX MNXR99715

2758. MAR03971
   fumarate [cytosol] + Pi [mitochondria] → fumarate [mitochondria] + Pi [cytosol]
   Genes: SLC25A10
   MetaNetX MNXR99716 Closed in the default model.

2759. MAR06521
   fumarate [cytosol] + thiosulfate [mitochondria] → fumarate [mitochondria] + thiosulfate [cytosol]
   Genes: SLC25A10
   MetaNetX MNXR99710 Closed in the default model.

2760. MAR08741
   fumarate [cytosol] + sulfite [mitochondria] → fumarate [mitochondria] + sulfite [cytosol]
   Genes: SLC25A10
   MetaNetX MNXR99716 Closed in the default model.

2761. MAR08742
   fumarate [cytosol] + sulfate [mitochondria] → fumarate [mitochondria] + sulfate [cytosol]
   Genes: SLC25A10
   MetaNetX MNXR99710 Closed in the default model.

2762. Transport of Glycerophosphocholine
   sn-glycerol-3-PC [extracellular] ⇌ sn-glycerol-3-PC [cytosol]
   MetaNetX MNXR99874

2763. Transport of D-Glucuronate
   glucuronate [extracellular] ⇌ glucuronate [cytosol]

2764. MAR08887
   glucuronate [cytosol] + H+ [cytosol] ⇌ glucuronate [lysosome] + H+ [lysosome]
   Genes: SLC17A5
   MetaNetX MNXR100234

2765. MAR08886
   glucuronate [cytosol] → glucuronate [endoplasmic reticulum]
   MetaNetX MNXR100235 Closed in the default model.

2766. Transport of Xanthine
   xanthine [extracellular] ⇌ xanthine [cytosol]
   MetaNetX MNXR105226

2767. MAR04647
   xanthine [cytosol] ⇌ xanthine [peroxisome]

2768. Transport of XMP
   xanthosine-5-phosphate [extracellular] → xanthosine-5-phosphate [cytosol] Closed in the default model.

2769. Transport of Xanthosine
   xanthosine [extracellular] ⇌ xanthosine [cytosol]

2770. Transport of 3-Phospho-D-Glycerate
   3-phospho-D-glycerate [extracellular] ⇌ 3-phospho-D-glycerate [cytosol]

2771. MAR04367
   3-phospho-D-glycerate [cytosol] → 3-phospho-D-glycerate [mitochondria]
   Evidence: PMID 4358819
   MetaNetX MNXR94974 Closed in the default model.

2772. Transport of UDP-Glucuronate
   UDP-glucuronate [extracellular] ⇌ UDP-glucuronate [cytosol]

2773. MAR07568, EC 2.4.1.212
   UDP-glucuronate [cytosol] + UDP-N-acetylglucosamine [cytosol] → 2 H+ [cytosol] + hyaluronan biosynthesis, precursor 1 [extracellular] + 2 UDP [cytosol]
   Genes: HAS3 or HAS1 or HAS2
   MetaNetX MNXR100558 Closed in the default model.

2774. MAR07569, EC 2.4.1.212
   hyaluronan biosynthesis, precursor 1 [extracellular] + UDP-glucuronate [cytosol] + UDP-N-acetylglucosamine [cytosol] → 2 H+ [cytosol] + hyaluronate [extracellular] + 2 UDP [cytosol]
   Genes: HAS3 or HAS1 or HAS2
   MetaNetX MNXR100559 Closed in the default model.

2775. MAR07570
   hyaluronate [extracellular] → hyaluronate [lysosome]
   MetaNetX MNXR100564

2776. MAR04123
   UDP-glucuronate [cytosol] → UDP-glucuronate [endoplasmic reticulum]
   Evidence: PMID 16611737, 18307097
   MetaNetX MNXR105066 Closed in the default model.

2777. Transport of IMP
   IMP [extracellular] ⇌ IMP [cytosol]

2778. Transport of Glycerophosphoric Acid
   sn-glycerol-3-phosphate [extracellular] ⇌ sn-glycerol-3-phosphate [cytosol]

2779. MAR06389
   Pi [mitochondria] + sn-glycerol-3-phosphate [cytosol] → Pi [cytosol] + sn-glycerol-3-phosphate [mitochondria]
   Genes: SLC37A1
   Evidence: PMID 12811562
   MetaNetX MNXR100321

2780. MAR08891
   sn-glycerol-3-phosphate [cytosol] → sn-glycerol-3-phosphate [mitochondria]
   MetaNetX MNXR100308 Closed in the default model.

2781. MAR05414
   sn-glycerol-3-phosphate [cytosol] ⇌ sn-glycerol-3-phosphate [peroxisome]
   Evidence: PMID 17045662
   MetaNetX MNXR100308

2782. Formation of Glycerol-3-Phosphate, EC 3.1.1.4
   Glycerol 2-Phosphate ⇌ sn-glycerol-3-phosphate  (cytosol)
   Evidence: PMID 182119, 3829393

2783. Transport of Nicotinate D-Ribonucleotide
   nicotinate ribonucleotide [extracellular] ⇌ nicotinate ribonucleotide [cytosol]

2784. MAR04275
   nicotinate ribonucleotide [cytosol] → nicotinate ribonucleotide [nucleus]
   MetaNetX MNXR101961 Closed in the default model.

2785. Transport of Orotidylic Acid
   orotidine-5-phosphate [extracellular] → orotidine-5-phosphate [cytosol] Closed in the default model.

2786. Heme Transport by ABCg2
   ATP [cytosol] + H2O [cytosol] + heme [cytosol] → ADP [cytosol] + H+ [cytosol] + heme [extracellular] + Pi [cytosol]
   Genes: ABCG2 Closed in the default model.

2787. Transport of L-Arginosuccinic Acid
   argininosuccinate [cytosol] → argininosuccinate [extracellular]

2788. Transport of Azelaic Acid (C08261, Azelate), Extracellular
   azelaic acid [cytosol] ⇌ azelaic acid [extracellular]

2789. Secretion of 3-Methyl-Thio-Propionate, EC 3.1.1.3
   3-Methyl-Thio-Propionate [cytosol] → 3-Methyl-Thio-Propionate [extracellular]
   Evidence: PMID 3899101, 3085650, 1770796, 3689352 Closed in the default model.

2790. Transport of Phenyl Lactate, EC 3.1.1.4
   H+ [cytosol] + Phenyllactate [cytosol] → H+ [extracellular] + Phenyllactate [extracellular] Closed in the default model.

2791. Transport of 21-Hydroxypregnenolone, Active Transport, EC 3.1.1.4
   21-hydroxypregnenolone [cytosol] + ATP [cytosol] + H2O [cytosol] → ADP [cytosol] + H+ [cytosol] + Pi [cytosol] + 21-hydroxypregnenolone [extracellular] Closed in the default model.

2792. Transport of 21-Hydroxypregnenolone, Diffusion, EC 3.1.1.4
   21-hydroxypregnenolone [cytosol] ⇌ 21-hydroxypregnenolone [extracellular]

2793. Transport of 3- (4-Hydroxyphenyl)Lactate, EC 3.1.1.4
   4-hydroxyphenyllactate [cytosol] + H+ [cytosol] ⇌ H+ [extracellular] + 4-hydroxyphenyllactate [extracellular]

2794. Transport of 3- (3-Hydroxy-Phenyl)Propionate Hydroxy Derivative Glucuronide into Urine, EC 3.1.1.4
   3-(3-Hydroxy-Phenyl)Propionate Hydroxy Derivative Glucuronide [cytosol] ⇌ 3-(3-Hydroxy-Phenyl)Propionate Hydroxy Derivative Glucuronide [extracellular]
   Evidence: PMID 11375750

2795. Transpot of 3-Hydroxypropionate, EC 3.1.1.4
   hydracrylate [cytosol] ⇌ hydracrylate [extracellular]

2796. Transport of 3-Methoxytyramine, Diffusion, EC 3.1.1.4
   3-methoxytyramine [cytosol] → 3-methoxytyramine [extracellular] Closed in the default model.

2797. Transport of 3-Ureidoisobutyrate, Diffusion, EC 3.1.1.4
   3-ureidoisobutyrate [cytosol] ⇌ 3-ureidoisobutyrate [extracellular]

2798. Diffusion of 4-Acetamidobutanoate, EC 3.1.1.4
   4-acetamidobutanoate [extracellular] ⇌ 4-acetamidobutanoate [cytosol]

2799. Transport of 4- (Trimethylammonio)Butanoate, Sodium Symport, EC 3.1.1.4
   gamma-butyrobetaine [cytosol] + Na+ [cytosol] → Na+ [extracellular] + gamma-butyrobetaine [extracellular] Closed in the default model.

2800. Transport of 4- (Trimethylammonio)Butanoate, Proton Symport, EC 3.1.1.4
   gamma-butyrobetaine [cytosol] + H+ [cytosol] ⇌ H+ [extracellular] + gamma-butyrobetaine [extracellular]

2801. Transport of 5, 6-Dihydrouracil, Sodium Symport, EC 3.1.1.4
   5,6-Dihydrouracil [cytosol] + Na+ [cytosol] ⇌ Na+ [extracellular] + 5,6-Dihydrouracil [extracellular]

2802. Transport of 5, 6-Dihydrouracil, Diffusion, EC 3.1.1.4
   5,6-Dihydrouracil [cytosol] → 5,6-Dihydrouracil [extracellular] Closed in the default model.

2803. Transport of 5(S)-HPETE, Active Transport, EC 3.1.1.4
   5(S)-HPETE [cytosol] + ATP [cytosol] + H2O [cytosol] → ADP [cytosol] + H+ [cytosol] + Pi [cytosol] + 5(S)-HPETE [extracellular]
   Evidence: PMID 9831619, 5555776, 23104810 Closed in the default model.

2804. Transport of 5(S)-HPETE, Diffusion, EC 3.1.1.4
   5(S)-HPETE [cytosol] ⇌ 5(S)-HPETE [extracellular]

2805. D-Arabitol Transport via Diffusion, EC 3.1.1.4
   D-Arabitol [extracellular] → D-Arabitol [cytosol] Closed in the default model.

2806. D-Arabitol Transport in via Proton Symporter, EC 3.1.1.4
   H+ [extracellular] + D-Arabitol [extracellular] ⇌ H+ [cytosol] + D-Arabitol [cytosol]
   MetaNetX MNXR95189

2807. Transport of N-Acetyl-L-Glutamate, Diffusion, EC 3.1.1.4
   N-acetyl-L-glutamate [cytosol] → N-acetyl-L-glutamate [extracellular] Closed in the default model.

2808. Intra-Cellular Transport of Acetyl-Glycine, EC 3.1.1.4
   Acetyl-Glycine [mitochondria] ⇌ Acetyl-Glycine [cytosol]
   Evidence: PMID 24816252

2809. Extracellular Transport of Acetyl-Glycine, EC 3.1.1.4
   Acetyl-Glycine [cytosol] ⇌ Acetyl-Glycine [extracellular]
   Evidence: PMID 24816252

2810. Intracellular Transport of Acetyl-Lysine, EC 3.1.1.4
   Acetyl-L-Lysine [mitochondria] → Acetyl-L-Lysine [cytosol] Closed in the default model.

2811. Transport of Acetyl-Lysine, Extracellular, EC 3.1.1.4
   Acetyl-L-Lysine [cytosol] → Acetyl-L-Lysine [extracellular] Closed in the default model.

2812. Diffusion of N(2)-Acetyl-L-Ornithine, EC 3.1.1.4
   N-acetylornithine [cytosol] ⇌ N-acetylornithine [extracellular]

2813. Intra-Cellular Transport of Acetyl-Threonine, EC 3.1.1.4
   Acetyl-Threonine [mitochondria] → Acetyl-Threonine [cytosol]
   Evidence: PMID 24816252 Closed in the default model.

2814. Extracellular Transport of Acetyl-Threonine, EC 3.1.1.4
   Acetyl-Threonine [cytosol] → Acetyl-Threonine [extracellular]
   Evidence: PMID 24816252 Closed in the default model.

2815. Transport of Adipic Acid, Diffusion, EC 3.1.1.4
   Adipic Acid [cytosol] ⇌ Adipic Acid [extracellular]
   Evidence: PMID 20086080, 16829065, 19801636, 10446294

2816. Secretion of 2-Hydroxyadipic Acid, EC 3.1.1.4
   2-Hydroxyadipic Acid [cytosol] → 2-Hydroxyadipic Acid [extracellular] Closed in the default model.

2817. Transport of Allantoin, EC 3.1.1.4
   allantoin [cytosol] ⇌ allantoin [extracellular]
   MetaNetX MNXR95771

2818. Transport of S-Adenosyl-L-Methionine, Paracellular Transport, EC 3.1.1.4
   SAM [cytosol] ⇌ SAM [extracellular]
   Evidence: PMID 15901349

2819. Secretion of 19-Hydroxyandrost-4-Ene-3, 17-Dione, EC 3.1.2.2
   19-Hydroxyandrost-4-Ene-3,17-Dione [cytosol] → 19-Hydroxyandrost-4-Ene-3,17-Dione [extracellular] Closed in the default model.

2820. Transport of Biliverdin, EC 3.1.2.2
   biliverdin [cytosol] + Na+ [cytosol] → Na+ [extracellular] + biliverdin [extracellular] Closed in the default model.

2821. (S)-2-Aminobutanoate, EC 3.1.2.2
   (S)-2-aminobutanoate [cytosol] ⇌ (S)-2-aminobutanoate [extracellular]

2822. Transport of N-Acetylmethionine, Extracellular, EC 3.1.4.2
   Na+ [cytosol] + N-acetylmethionine [cytosol] → Na+ [extracellular] + N-acetylmethionine [extracellular]
   Genes: SLC13A3
   Evidence: PMID 15337171, 21554324 Closed in the default model.

2823. Transport of N-Acetylmethionine, Intracellular, EC 3.5.1.17
   N-acetylmethionine [cytosol] → N-acetylmethionine [mitochondria]
   Evidence: PMID 15337171, 21554324 Closed in the default model.

2824. Transport of Lithocholate, Intracellular
   lithocholate [endoplasmic reticulum] → lithocholate [cytosol] Closed in the default model.

2825. Transport of Lithocholate, Intracellular
   lithocholate [peroxisome] → lithocholate [cytosol] Closed in the default model.

2826. Transport of Deoxycholate
   3alpha,12alpha-dihydroxy-5beta-cholanate [cytosol] + ATP [cytosol] + H2O [cytosol] → ADP [cytosol] + H+ [cytosol] + Pi [cytosol] + 3alpha,12alpha-dihydroxy-5beta-cholanate [extracellular]
   Genes: ABCB11 or ABCC3 or ABCC11 Closed in the default model.

2827. Transport of 13(S)-HPODE, Active
   13(S)-HPODE [cytosol] + ATP [cytosol] + H2O [cytosol] → ADP [cytosol] + H+ [cytosol] + Pi [cytosol] + 13(S)-HPODE [extracellular]
   Evidence: PMID 9831619, 5555776, 23104810 Closed in the default model.

2828. Transport of 13(S)-HPODE, Diffusion
   13(S)-HPODE [cytosol] ⇌ 13(S)-HPODE [extracellular]

2829. Transport of 5(S)-HETE, Active Transport
   5(S)-HETE [cytosol] + ATP [cytosol] + H2O [cytosol] → ADP [cytosol] + H+ [cytosol] + Pi [cytosol] + 5(S)-HETE [extracellular]
   Evidence: PMID 9831619, 5555776, 23104810 Closed in the default model.

2830. Transport of 5(S)-HETE, Diffusion
   5(S)-HETE [cytosol] ⇌ 5(S)-HETE [extracellular]

2831. Transport of Taurodeoxycholate
   ATP [cytosol] + H2O [cytosol] + taurodeoxycholate [cytosol] → ADP [cytosol] + H+ [cytosol] + Pi [cytosol] + taurodeoxycholate [extracellular]
   Genes: ABCB11 or ABCC3 or ABCC11
   Rhea 50081, 50080 Closed in the default model.

2832. Transport of Prostaglandin A2, Intracellular
   prostaglandin A2 [mitochondria] → prostaglandin A2 [cytosol] Closed in the default model.

2833. Transport of Prostaglandin J2, Diffusion
   prostaglandin J2 [cytosol] → prostaglandin J2 [extracellular] Closed in the default model.

2834. Transport of Lipoxin A4, Proton Symport
   H+ [cytosol] + lipoxin A4 [cytosol] ⇌ H+ [extracellular] + lipoxin A4 [extracellular]
   Evidence: PMID 7810593

2835. Transport of Lipoxin B4, Proton Symport
   H+ [cytosol] + lipoxin B4 [cytosol] → H+ [extracellular] + lipoxin B4 [extracellular]
   Evidence: PMID 7810593 Closed in the default model.

2836. Transport of Anandamide, Diffusion
   anandamide [cytosol] ⇌ anandamide [extracellular]
   Evidence: PMID 15979096, 15930521

2837. Transport of 5, 6-EET, Active Transport
   5,6-EET [cytosol] + ATP [cytosol] + H2O [cytosol] → ADP [cytosol] + H+ [cytosol] + Pi [cytosol] + 5,6-EET [extracellular]
   Evidence: PMID 9831619, 5555776, 23104810 Closed in the default model.

2838. Transport of 5, 6-EET, Diffusion
   5,6-EET [cytosol] ⇌ 5,6-EET [extracellular]

2839. Transport of 8, 9-EET, Diffusion
   8,9-EET [cytosol] ⇌ 8,9-EET [extracellular]

2840. Transport of 8, 9-EET, Active Transport
   8,9-EET [cytosol] + ATP [cytosol] + H2O [cytosol] → ADP [cytosol] + H+ [cytosol] + Pi [cytosol] + 8,9-EET [extracellular]
   Evidence: PMID 9831619, 5555776, 23104810 Closed in the default model.

2841. Transport of 9 (10)-Epome, Active Transport
   9(10)-EpOME [cytosol] + ATP [cytosol] + H2O [cytosol] → ADP [cytosol] + H+ [cytosol] + Pi [cytosol] + 9(10)-EpOME [extracellular]
   Evidence: PMID 9831619, 5555776, 23104810 Closed in the default model.

2842. Transport of 9 (10)-Epome, Diffusion
   9(10)-EpOME [cytosol] ⇌ 9(10)-EpOME [extracellular]

2843. Transport of 12 (13)-Epome, FATP
   12(13)-EpOME [cytosol] + ATP [cytosol] + H2O [cytosol] → ADP [cytosol] + H+ [cytosol] + Pi [cytosol] + 12(13)-EpOME [extracellular]
   Evidence: PMID 9831619, 5555776, 23104810 Closed in the default model.

2844. Transport of 12 (13)-Epome, Diffusion
   12(13)-EpOME [cytosol] ⇌ 12(13)-EpOME [extracellular]

2845. Transport of 6-Oxo-Prostaglandin F1Alpha, Intracellular
   6-oxo-prostaglandin F1alpha [endoplasmic reticulum] ⇌ 6-oxo-prostaglandin F1alpha [cytosol]

2846. Transport of 5Beta-Cholestane-3Alpha, 7Alpha, 12Alpha, 24S, 25-Pentol, Active Transport
   ATP [cytosol] + H2O [cytosol] + 5beta-cholestane-3alpha,7alpha,12alpha,24s,25-pentol [cytosol] → ADP [cytosol] + H+ [cytosol] + Pi [cytosol] + 5beta-cholestane-3alpha,7alpha,12alpha,24s,25-pentol [extracellular]
   Genes: ABCB11 or ABCC3 or ABCC11 Closed in the default model.

2847. Active Transport of 8-Dehydrocholesterol
   ATP [cytosol] + H2O [cytosol] + 8-Dehydrocholesterol [cytosol] → ADP [cytosol] + H+ [cytosol] + Pi [cytosol] + 8-Dehydrocholesterol [extracellular] Closed in the default model.

2848. Transport of 8-Dehydrocholesterol, Diffusion
   8-Dehydrocholesterol [cytosol] → 8-Dehydrocholesterol [extracellular] Closed in the default model.

2849. Transport of Acetyl-Alanine
   N-acetyl-L-alanine [cytosol] → N-acetyl-L-alanine [extracellular] Closed in the default model.

2850. Transport of N-Acetyl-L-Asparagine
   N-acetyl-L-asparagine [cytosol] → N-acetyl-L-asparagine [extracellular] Closed in the default model.

2851. Transport for Beta-Hydroxy-Beta-Methylbutyrate
   beta-hydroxy-beta-methylbutyrate [cytosol] ⇌ beta-hydroxy-beta-methylbutyrate [extracellular]

2852. Transport of 6-Trans-Leukotriene B4, Active Transport
   6-trans-LTB4 [cytosol] + ATP [cytosol] + H2O [cytosol] → ADP [cytosol] + H+ [cytosol] + Pi [cytosol] + 6-trans-LTB4 [extracellular]
   Evidence: PMID 7966417

2853. Transport of Cis, Cis-11, 14-Eicosadienoyl Coenzyme A, Active Transport
   ATP [cytosol] + H2O [cytosol] + Cis,Cis-11,14-Eicosadienoic Acid [cytosol] → ADP [cytosol] + H+ [cytosol] + Pi [cytosol] + Cis,Cis-11,14-Eicosadienoic Acid [extracellular]
   Evidence: PMID 24653705, 9831619, 5555776, 23104810 Closed in the default model.

2854. Transport of Cis, Cis-11, 14-Eicosadienoyl Coenzyme A, Diffusion
   Cis,Cis-11,14-Eicosadienoic Acid [cytosol] ⇌ Cis,Cis-11,14-Eicosadienoic Acid [extracellular]

2855. Transport of Androsterone Sulfate
   androsterone sulfate [cytosol] ⇌ androsterone sulfate [extracellular]
   Evidence: PMID 20649839, 16317684

2856. Transport of 5, 12, 20-Trihete, Active Transport
   5,12,20-TriHETE [cytosol] + ATP [cytosol] + H2O [cytosol] → ADP [cytosol] + H+ [cytosol] + Pi [cytosol] + 5,12,20-TriHETE [extracellular]
   Evidence: PMID 7966417 Closed in the default model.

2857. Transport of Leukotriene B5, Active Transport
   ATP [cytosol] + H2O [cytosol] + leukotriene B5 [cytosol] → ADP [cytosol] + H+ [cytosol] + Pi [cytosol] + leukotriene B5 [extracellular]
   Evidence: PMID 7966417

2858. Intracellular Transport of Cortisone
   cortisone [endoplasmic reticulum] → cortisone [cytosol]
   Evidence: PMID 20649839, 16317684 Closed in the default model.

2859. Extracellular Transport of Cortisone
   cortisone [cytosol] ⇌ cortisone [extracellular]
   Evidence: PMID 20649839, 16317684

2860. Transport of Dodecanedioic Acid by FATP
   ATP [cytosol] + H2O [cytosol] + Dodecanedioic Acid [cytosol] → ADP [cytosol] + H+ [cytosol] + Pi [cytosol] + Dodecanedioic Acid [extracellular]
   Evidence: PMID 24653705, 9831619, 5555776, 23104810 Closed in the default model.

2861. Transport of Dodecanedioic Acid by Diffusion
   Dodecanedioic Acid [cytosol] ⇌ Dodecanedioic Acid [extracellular]

2862. Transport of N-Formimidoyl-L-Glutamate
   N-formimino-L-glutamate [cytosol] → N-formimino-L-glutamate [extracellular] Closed in the default model.

2863. Transport of Galactitol
   galactitol [cytosol] ⇌ galactitol [extracellular]
   Rhea 33146, 33143

2864. Transport of Glycerol-2-Phosphate
   2 H+ [cytosol] + Glycerol 2-Phosphate [cytosol] → 2 H+ [extracellular] + Glycerol 2-Phosphate [extracellular] Closed in the default model.

2865. Transport of Methylmalonate, Antiport with Phsophate
   methylmalonate [cytosol] + Pi [extracellular] → Pi [cytosol] + methylmalonate [extracellular]
   Evidence: PMID 18213522 Closed in the default model.

2866. Transport of Hexadecanediocacid by FATP
   ATP [cytosol] + H2O [cytosol] + Hexadecanediocacid [cytosol] → ADP [cytosol] + H+ [cytosol] + Pi [cytosol] + Hexadecanediocacid [extracellular]
   Evidence: PMID 24653705, 9831619, 5555776, 23104810 Closed in the default model.

2867. Transport of Hexadecanediocacid by Diffusion
   Hexadecanediocacid [cytosol] ⇌ Hexadecanediocacid [extracellular]
   Evidence: PMID 10331655, 11478366

2868. Transport of Homogentisate
   homogentisate [cytosol] ⇌ homogentisate [extracellular]

2869. Transport of Homocitrulline
   Homocitrulline [cytosol] ⇌ Homocitrulline [extracellular]

2870. 3- (3-Hydroxyphenyl)Propionate Transport via Proton Symport, Reversible into Caco 2 Cells
   H+ [extracellular] + 3-(3-Hydroxy-Phenyl)Propionate [extracellular] ⇌ H+ [cytosol] + 3-(3-Hydroxy-Phenyl)Propionate [cytosol]
   Evidence: PMID 15479001, 12663291, 12739169
   MetaNetX MNXR100696

2871. Transport of Hexanoate, Peroxisome
   hexanoyl-CoA [peroxisome] ⇌ hexanoyl-CoA [cytosol]

2872. MAR00169
   hexanoyl-CoA [cytosol] ⇌ hexanoyl-CoA [mitochondria]
   Genes: DBI

2873. Transport of Hexanoate, Cytosol
   hexanoyl-CoA [cytosol] ⇌ hexanoyl-CoA [extracellular]

2874. Transport of W-Carboxy Leukotriene B4, Active Transport
   20-COOH-LTB4 [cytosol] + ATP [cytosol] + H2O [cytosol] → ADP [cytosol] + H+ [cytosol] + Pi [cytosol] + 20-COOH-LTB4 [extracellular]
   Evidence: PMID 7966417 Closed in the default model.

2875. Transport of W-Hydroxyl Leukotriene B4, Intracellular Transport
   20-OH-LTB4 [endoplasmic reticulum] + ATP [endoplasmic reticulum] + H2O [endoplasmic reticulum] → 20-OH-LTB4 [cytosol] + ADP [endoplasmic reticulum] + H+ [endoplasmic reticulum] + Pi [endoplasmic reticulum]
   Evidence: PMID 7966417 Closed in the default model.

2876. Transport of W-Hydroxyl Leukotriene B4, Active Transport
   20-OH-LTB4 [cytosol] + ATP [cytosol] + H2O [cytosol] → ADP [cytosol] + H+ [cytosol] + Pi [cytosol] + 20-OH-LTB4 [extracellular]
   Evidence: PMID 7966417 Closed in the default model.

2877. Transport of L-Pipecolic Acid by Sodium Symport, Extracellular
   Na+ [cytosol] + L-pipecolate [cytosol] ⇌ Na+ [extracellular] + L-pipecolate [extracellular]
   Evidence: PMID 7464982

2878. Transport of L-Pipecolic Acid by Sodium Symport, Intracellular
   Na+ [cytosol] + L-pipecolate [cytosol] ⇌ L-pipecolate [peroxisome] + Na+ [peroxisome]
   Evidence: PMID 7464982

2879. Transport of Lathosterol, Energy Dependant
   ATP [cytosol] + H2O [cytosol] + lathosterol [cytosol] → ADP [cytosol] + H+ [cytosol] + Pi [cytosol] + lathosterol [extracellular] Closed in the default model.

2880. Transport of Lathosterol, Diffusion
   lathosterol [cytosol] ⇌ lathosterol [extracellular]

2881. Transport of (R)-Mevalonate
   (R)-mevalonate [cytosol] ⇌ (R)-mevalonate [extracellular]
   Evidence: PMID 3643925

2882. Transport of N- (Omega)-Hydroxyarginine, Diffusion
   N-(omega)-hydroxyarginine [cytosol] → N-(omega)-hydroxyarginine [extracellular] Closed in the default model.

2883. Transport of Phenylacetate by Diffusion
   phenylacetate [cytosol] ⇌ phenylacetate [extracellular]

2884. Transport of Erythro-5-Hydroxy-L-Lysinium, Diffusion
   L-hydroxylysine [cytosol] ⇌ L-hydroxylysine [extracellular]

2885. Transport of O-Phospho-L-Serine, Diffusion
   3-phosphoserine [cytosol] ⇌ 3-phosphoserine [extracellular]

2886. Transport of L-Saccharopinate, Intracellular
   saccharopine [cytosol] → saccharopine [mitochondria] Closed in the default model.

2887. Transport of L-Saccharopinate, Extracellular
   saccharopine [cytosol] → saccharopine [extracellular] Closed in the default model.

2888. Transport of Sebacic Acid by Diffusion
   Sebacicacid [cytosol] ⇌ Sebacicacid [extracellular]
   Evidence: PMID 20086080, 16829065, 19801636, 10446294

2889. Transport of Suberic Acid by Diffusion
   Suberic Acid [cytosol] ⇌ Suberic Acid [extracellular]
   Evidence: PMID 20086080, 16829065, 19801636, 10446294